Arginine and proline metabolism in Gardnerella vaginalis JCP8481B
Subsystem of 1261070.4 (emmamglass/bacterialvaginosis_interactions), a genome-scale metabolic model of Gardnerella vaginalis JCP8481B. It holds 11 reactions and 8 genes.
The model file names no subsystems; reactions are grouped by the subsystem or pathway that their identifiers have in BiGG, VMH, KEGG or MetaCyc, so a group may be only a fragment of its pathway.
The model names genes by KEGG entries, such as gva:HMPREF0424_1220. These are probably homologs, not this organism's own genes.

- (2S,4R)-2-amino-4-hydroxypentanedioate + 2-Oxoglutarate <=> (2R)-2-hydroxy-4-oxopentanedioate + L-Glutamate in the cytosol. L-erythro-4-Hydroxyglutamate:2-oxoglutarate aminotransferase (EC 2.6.1.1, 2.6.1.23), encoded by gva:HMPREF0424_1220.
- Putrescine + Acetyl-CoA => N-Acetylputrescine + CoA + H+ in the cytosol. Acetyl-Coa:Putrescine N-Acetyltransferase (EC 2.3.1.57), encoded by vow:A9237_23535.
- trans-4-Hydroxy-L-proline + NAD <=> 3-Hydroxy-L-1-pyrroline-5-carboxylate + NADH + 2 H+ in the cytosol. HPROa (EC 1.5.1.2), encoded by gva:HMPREF0424_0647.
- NADP + trans-4-Hydroxy-L-proline <=> NADPH + 2 H+ + 3-Hydroxy-L-1-pyrroline-5-carboxylate in the cytosol. L-hydroxyproline dehydrogenase (NADP) (EC 1.5.1.2), encoded by gva:HMPREF0424_0647.
- gamma-L-Glutamylputrescine + H2O + O2 => gamma-glutamyl-gamma-butyraldehyde + H2O2 + NH3 in the cytosol. rxn05124 (EC 1.4.3.-, 1.4.3.M3), encoded by bac:BamMC406_5161.
- L-Glutamyl 5-phosphate + NADPH + H+ => L-Glutamate5-semialdehyde + NADP + Phosphate in the cytosol. Glutamate-5-Semialdehyde Dehydrogenase, Glyoxysome (EC 1.2.1.41), encoded by gva:HMPREF0424_1018.
- Ornithine => L-Proline + NH3 in the cytosol. L-Ornithine Ammonia-Lyase (Cyclizing; L-Proline-Forming) (EC 4.3.1.12), encoded by car:cauri_1343.
- L-Proline + NADP <=> 1-Pyrroline-5-carboxylate + NADPH + 2 H+ in the cytosol. 1-pyrroline-5-carboxylate reductase (EC 1.5.1.2), encoded by gva:HMPREF0424_0647.
- NAD + L-Proline <=> NADH + 2 H+ + 1-Pyrroline-5-carboxylate in the cytosol. 1-pyrroline-5-carboxylate reductase (EC 1.5.1.2), encoded by gva:HMPREF0424_0647.
- L-Proline => D-Proline in the cytosol. Proline Racemase (EC 5.1.1.4), encoded by hdi:HDIA_0807.
- 4-Guanidinobutanamide + H2O => 4-Guanidinobutanoate + NH3 in the cytosol. 4-Guanidinobutanamide amidohydrolase (EC 3.5.1.4), encoded by lagg:B0E33_10030.